One subsystem of Lactobacillus rhamnosus strain Lrh4 (Tjmoutinho/Lactobacillus), a genome-scale metabolic model of Lacticaseibacillus rhamnosus: 7 reactions and 7 genes.
The model file names no subsystems; reactions are grouped by the subsystem or pathway that their identifiers have in BiGG, VMH, KEGG or MetaCyc, so a group may be only a fragment of its pathway.

reaction | equation | compartment | EC | gene rule | PMID
L-Tyrosine:2-oxoglutarate aminotransferase | 2-Oxoglutarate + L-Tyrosine <=> L-Glutamate + p-hydroxyphenylpyruvate | cytosol | 2.6.1.1, 2.6.1.5, 2.6.1.57 | (47715_._155_._peg_._2112 or 47715_._155_._peg_._318) or (47715_._155_._peg_._1246 or 47715_._155_._peg_._1682 or 47715_._155_._peg_._431) or (47715_._155_._peg_._368 or 47715_._155_._peg_._380) | -
all-trans-octaprenyl-diphosphate:4-hydroxybenzoate 3-octaprenyltransferase | 4-Hydroxybenzoate + Farnesylfarnesylgeraniol => PPi + H+ + 3-Octaprenyl-4-hydroxybenzoate | cytosol | 2.5.1.-, 2.5.1.39 | - | -
3-octaprenyl-4-hydroxybenzoate carboxy-lyase | H+ + 3-Octaprenyl-4-hydroxybenzoate => CO2 + 2-Octaprenylphenol | cytosol | 4.1.1.- | - | -
S-adenosyl-L-methionine:3-(all-trans-octaprenyl)benzene-1,2-diol 2-O-methyltransferase | S-Adenosyl-L-methionine + 2-Octaprenyl-6-hydroxyphenol => S-Adenosyl-homocysteine + H+ + 2-Octaprenyl-6-methoxyphenol | cytosol | 2.1.1.222 | - | -
rxn03397_c | S-Adenosyl-L-methionine + 2-Octaprenyl-6-methoxy-1,4-benzoquinone => S-Adenosyl-homocysteine + H+ + 2-Octaprenyl-3-methyl-6-methoxy-1,4-benzoquinone | cytosol | 2.1.1.201 | - | -
2-Octaprenyl-3-methyl-6-methoxy-1,4-benzoquinone ,NADPH2:oxygen oxidoreductase | NADPH + O2 + H+ + 2-Octaprenyl-3-methyl-6-methoxy-1,4-benzoquinone => H2O + NADP + 2-Octaprenyl-3-methyl-5-hydroxy-6-methoxy-1,4-benzoquinone | cytosol | 1.14.13.- | - | -
3-demethylubiquinone-9 3-o-methyltransferase | S-Adenosyl-L-methionine + 2-Octaprenyl-3-methyl-5-hydroxy-6-methoxy-1,4-benzoquinone => S-Adenosyl-homocysteine + H+ + Ubiquinone-8 | cytosol | 2.1.1.64 | - | -

Genes: 47715_._155_._peg_._2112, 47715_._155_._peg_._318, 47715_._155_._peg_._1246, 47715_._155_._peg_._1682, 47715_._155_._peg_._431, 47715_._155_._peg_._368, 47715_._155_._peg_._380

Subsystem: Ubiquinone and other terpenoid-quinone biosynthesis